One subsystem of SRR9274694.asm1 (Gibbons-Lab/2021_microbiome_course_data), a genome-scale metabolic model of an organism or community that the file does not name: 17 reactions and 13 genes.
The model file names no subsystems; reactions are grouped by the subsystem or pathway that their identifiers have in BiGG, VMH, KEGG or MetaCyc, so a group may be only a fragment of its pathway.

1. Tetrahydrodipicolinate acetyltransferase, EC 2.3.1.-, 2.3.1.89
   Acetyl-CoA + H2O + 2,3,4,5-Tetrahydrodipicolinate <-> N Acetyl L 2 amino 6 oxopimelate + CoA  (cytosol)
   Genes: k141_2782_56

2. Acetyl L L diaminopimelate aminotransferase
   N Acetyl L 2 amino 6 oxopimelate + L-Glutamate -> N6 Acetyl LL 2 6 diaminopimelate + 2-Oxoglutarate  (cytosol)
   Genes: k141_1650_89

3. N6 acetyl LL 2 6 diaminoheptanedioate amidohydrolase
   N6 Acetyl LL 2 6 diaminopimelate + H2O <-> LL-2,6-Diaminoheptanedioate + Acetate  (cytosol)
   Genes: k141_2526_2

4. Histidinol phosphate transaminase, EC 2.6.1.9
   L-Glutamate + 3-(Imidazol-4-yl)-2-oxopropyl phosphate <-> 2-Oxoglutarate + L-Histidinol phosphate  (cytosol)
   Genes: k141_1665_44

5. Dihydroxy acid dehydratase  2 3 dihydroxy 3 methylpentanoate
   (R)-2,3-Dihydroxy-3-methylpentanoate -> R 2 Oxo 3 methylpentanoate + H2O  (cytosol)
   Genes: k141_1916_16

6. Isoleucine dehydrogenase, EC 1.4.1.20, 1.4.1.9
   H2O + L-Isoleucine + NAD+ <-> R 2 Oxo 3 methylpentanoate + H+ + NADH + Ammonium  (cytosol)

7. Imidazole glycerol 3 phosphate synthase, EC 2.4.2.-, 4.1.3.-
   L-Glutamine + 5-[(5-phospho-1-deoxyribulos-1-ylamino)methylideneamino]-1-(5-phosphoribosyl)imidazole-4-carboxamide -> 5-Amino-1-(5-Phospho-D-ribosyl)imidazole-4-carboxamide + D-erythro-1-(Imidazol-4-yl)glycerol 3-phosphate + L-Glutamate + H+  (cytosol)
   Genes: k141_1582_17 or (k141_1582_17 and k141_1582_19)

8. Imidazolonepropionase, EC 3.5.2.7
   4-Imidazolone-5-propanoate + H2O -> N-Formimidoyl-L-glutamate  (cytosol)
   Genes: k141_1041_51

9. L methionine S oxide reductase  trdrd, EC 1.8.4.13, 1.8.4.14
   L Methionine S oxide + Reduced thioredoxin -> H2O + L-Methionine + Oxidized thioredoxin  (cytosol)
   Genes: k141_722_56

10. L methionine R oxide  H2O2
   Hydrogen peroxide + L-Methionine -> H2O + L methionine R oxide  (cytosol)
   Genes: k141_722_56

11. L methionine R oxide reductase  trdrd
   L methionine R oxide + Reduced thioredoxin -> H2O + L-Methionine + Oxidized thioredoxin  (cytosol)
   Genes: k141_722_56

12. Phosphoribosyl AMP cyclohydrolase, EC 3.5.4.19
   H2O + 1-(5-Phosphoribosyl)-AMP -> 1-(5-Phosphoribosyl)-5-[(5-phosphoribosylamino)methylideneamino]imidazole-4-carboxamide  (cytosol)
   Genes: k141_1582_16

13. 5 deoxyribos 5 ylhomocysteinase, EC 4.4.1.21
   H2O + S-Ribosyl-L-homocysteine -> L-Homocysteine + D-Ribose  (cytosol)

14. Sulfinoalanine decarboxylase, EC 4.1.1.15, 4.1.1.29
   L-Cysteate + H+ -> CO2 + Taurine  (cytosol)

15. O succinylhomoserine lyase  methanethiol, EC 4.2.99.9
   Methanethiol + O-Succinyl-L-homoserine -> H+ + L-Methionine + Succinate  (cytosol)
   Genes: k141_1925_105

16. Tryptophanase  L cysteine, EC 4.4.1.1, 4.4.1.28, 4.4.1.8
   L-Cysteine + H2O -> Hydrogen sulfide + Ammonium + Pyruvate  (cytosol)
   Genes: k141_1650_61

17. 2 keto 4 methylthiobutyrate transamination
   2-keto-4-methylthiobutyrate + L-Aspartate -> L-Methionine + Oxaloacetate  (cytosol)
   Genes: k141_1444_216

Subsystem: Amino acids and related molecules